One subsystem of Path2Models BMID000000142679, a genome-scale metabolic model of Desulfomonile tiedjei (strain ATCC 49306 / DSM 6799 / DCB-1): 1 reaction and 1 gene.
The model assigns no subsystems; reactions are grouped by the KEGG pathway of their KEGG reaction, so a group may be only a fragment of its pathway. Arrows are two-way because the pipeline did not curate directions.

reaction | equation | compartment | EC | gene rule | PMID
R03966 | (3E)-2-oxohex-3-enedioate <-> (3E)-2-oxohex-3-enedioate | intracellular | 5.3.2.-, 5.3.2.6 | Desti_1962 | -

Subsystem: Dioxin degradation